One subsystem of Achromobacter xylosoxidans GCA_034424925.1 (cristalzucsd/Achromobacter_xylosoxidans), a genome-scale metabolic model of Achromobacter xylosoxidans: 22 reactions and 40 genes.
The model file names no subsystems; reactions are grouped by the subsystem or pathway that their identifiers have in BiGG, VMH, KEGG or MetaCyc, so a group may be only a fragment of its pathway.

reaction | equation | compartment | EC | gene rule | PMID
3-deoxy-D-arabino-heptulosonate 7-phosphate synthetase | Phosphoenolpyruvate + D-Erythrose 4-phosphate + H2O => Phosphate + 2-Dehydro-3-deoxy-D-arabino-heptonate 7-phosphate | cytoplasm | 2.5.1.54 | G_MDZ5616806__46__1 or G_MDZ5614171__46__1 | -
3-dehydroquinate synthase | 2-Dehydro-3-deoxy-D-arabino-heptonate 7-phosphate => Phosphate + 3-Dehydroquinate | cytoplasm | 4.2.3.4 | G_MDZ5616553__46__1 | -
3-dehydroquinate dehydratase, irreversible | 3-Dehydroquinate => 3-Dehydroshikimate + H2O | cytoplasm | 4.2.1.10 | G_MDZ5617267__46__1 | -
Shikimate dehydrogenase | H+ + 3-Dehydroshikimate + NADPH <=> Shikimate + NADP+ | cytoplasm | 1.1.1.25, 1.1.1.282 | G_MDZ5617256__46__1 or G_MDZ5617256__46__1 or G_MDZ5617201__46__1 or G_MDZ5616186__46__1 | -
Shikimate kinase | Shikimate + ATP => H+ + ADP + Shikimate 5-phosphate | cytoplasm | 2.7.1.71 | G_MDZ5616554__46__1 | -
3-phosphoshikimate 1-carboxyvinyltransferase | Phosphoenolpyruvate + Shikimate 5-phosphate <=> Phosphate + 5-O-(1-Carboxyvinyl)-3-phosphoshikimate | cytoplasm | 2.5.1.19 | G_MDZ5615643__46__1 | -
Chorismate synthase | 5-O-(1-Carboxyvinyl)-3-phosphoshikimate => Phosphate + Chorismate | cytoplasm | 4.2.3.5 | G_MDZ5618475__46__1 | -
Anthranilate synthase | Chorismate + L-Glutamine => H+ + L-Glutamate + Anthranilate + Pyruvate | cytoplasm | 4.1.3.27 | G_MDZ5618976__46__1 and (G_MDZ5618975__46__1 or G_MDZ5618975__46__1 or G_MDZ5618975__46__1) | -
Anthranilate phosphoribosyltransferase | Anthranilate + 5-Phospho-alpha-D-ribose 1-diphosphate => N-(5-Phospho-D-ribosyl)anthranilate + Diphosphate | cytoplasm | 2.4.2.18 | G_MDZ5618977__46__1 | -
Phosphoribosylanthranilate isomerase (irreversible) | N-(5-Phospho-D-ribosyl)anthranilate => 1-(2-Carboxyphenylamino)-1-deoxy-D-ribulose 5-phosphate | cytoplasm | 5.3.1.24 | G_MDZ5616167__46__1 or G_MDZ5616167__46__1 | -
Indole-3-glycerol-phosphate synthase | H+ + 1-(2-Carboxyphenylamino)-1-deoxy-D-ribulose 5-phosphate => C'-(3-Indolyl)-glycerol 3-phosphate + H2O + CO2 | cytoplasm | 4.1.1.48 | G_MDZ5618978__46__1 | -
Tryptophan synthase (indoleglycerol phosphate) | C'-(3-Indolyl)-glycerol 3-phosphate => Glyceraldehyde 3-phosphate + Indole | cytoplasm | 4.1.2.8, 4.2.1.20 | (G_MDZ5614698__46__1 or G_MDZ5615470__46__1) and (G_MDZ5615471__46__1 or G_MDZ5614697__46__1) | -
Tryptophanase (L-tryptophan) | L-Tryptophan + H2O <=> Ammonium + Indole + Pyruvate | cytoplasm | 4.1.99.1 | G_MDZ5615694__46__1 | -
Tryptophan synthase (indole) | L-Serine + Indole => L-Tryptophan + H2O | cytoplasm | 4.2.1.122, 4.2.1.20 | (G_MDZ5615470__46__1 or G_MDZ5614698__46__1) and (G_MDZ5615471__46__1 or G_MDZ5614697__46__1) | -
Tryptophan synthase (indoleglycerol phosphate) | L-Serine + C'-(3-Indolyl)-glycerol 3-phosphate => Glyceraldehyde 3-phosphate + L-Tryptophan + H2O | cytoplasm | 4.2.1.20 | (G_MDZ5615470__46__1 or G_MDZ5614698__46__1) and (G_MDZ5615471__46__1 or G_MDZ5614697__46__1) | -
Phenylalanine transaminase | 2-Oxoglutarate + L-Phenylalanine <=> Phenylpyruvate + L-Glutamate | cytoplasm | 2.6.1.57, 2.6.1.5, 2.6.1.9, 2.6.1.1 | G_MDZ5619173__46__1 or G_MDZ5615229__46__1 or G_MDZ5616018__46__1 or G_MDZ5618775__46__1 or G_MDZ5613858__46__1 or G_MDZ5613858__46__1 or G_MDZ5617786__46__1 or G_MDZ5614767__46__1 or G_MDZ5615107__46__1 or G_MDZ5617170__46__1 or G_MDZ5617831__46__1 or G_MDZ5617831__46__1 or G_MDZ5616338__46__1 or G_MDZ5616873__46__1 or G_MDZ5615641__46__1 or G_MDZ5614791__46__1 or G_MDZ5617591__46__1 or G_MDZ5618439__46__1 | -
Tyrosine transaminase | 2-Oxoglutarate + L-Tyrosine <=> 3-(4-Hydroxyphenyl)pyruvate + L-Glutamate | cytoplasm | 2.6.1.57, 2.6.1.5, 2.6.1.9, 2.6.1.1 | G_MDZ5614791__46__1 or G_MDZ5615205__46__1 | -
Prephenate dehydratase | H+ + Prephenate <=> Phenylpyruvate + H2O + CO2 | cytoplasm | 4.2.1.91, 4.2.1.51 | G_MDZ5614622__46__1 | -
Chorismate mutase | Chorismate => Prephenate | cytoplasm | 5.4.99.5 | G_MDZ5615640__46__1 | -
Prephenate dehydrogenase | NAD+ + Prephenate => 3-(4-Hydroxyphenyl)pyruvate + NADH + CO2 | cytoplasm | 1.3.1.12 | G_MDZ5615642__46__1 | -
Quinate dehydrogenase (NADP) | NADP+ + Quinate => 2 H+ + 3-Dehydroquinate + NADPH | cytoplasm | - | G_MDZ5616186__46__1 | -
Quinate dehydrogenase | NAD+ + Quinate => 2 H+ + 3-Dehydroquinate + NADH | cytoplasm | 1.1.1.24, 1.1.1.282 | G_MDZ5616186__46__1 | -

Subsystem: Tyrosine, Tryptophan, and Phenylalanine Metabolism